Pentose phosphate pathway in an organism or community that the file does not name
Subsystem of GCF_001423925 (apachecolab/GEM-Generation-Pipeline), a genome-scale metabolic model of an organism or community that the file does not name. It holds 9 reactions and 9 genes.
The model file names no subsystems; reactions are grouped by the subsystem or pathway that their identifiers have in BiGG, VMH, KEGG or MetaCyc, so a group may be only a fragment of its pathway.

reaction | equation | compartment | EC | gene rule | PMID
G6PI: Glucose 6 phosphate isomerase | D-Glucose 6-phosphate <=> Beta D glucose 6 phosphate | cytosol | 5.1.3.15, 5.3.1.9 | WP_023469113.1 | -
GND: Phosphogluconate dehydrogenase | 6-Phospho-D-gluconate + Nicotinamide adenine dinucleotide phosphate => CO2 + Nicotinamide adenine dinucleotide phosphate - reduced + D-Ribulose 5-phosphate | cytosol | 1.1.1.351, 1.1.1.44 | WP_035395489.1 | -
RPE: Ribulose 5-phosphate 3-epimerase | D-Ribulose 5-phosphate <=> D-Xylulose 5-phosphate | cytosol | 5.1.3.1 | WP_029342106.1 | -
TKT1: Transketolase | Alpha-D-Ribose 5-phosphate + D-Xylulose 5-phosphate <=> Glyceraldehyde 3-phosphate + Sedoheptulose 7-phosphate | cytosol | 2.2.1.1 | WP_023467774.1 | -
TALA: Transaldolase | Glyceraldehyde 3-phosphate + Sedoheptulose 7-phosphate <=> D-Erythrose 4-phosphate + D-Fructose 6-phosphate | cytosol | 2.2.1.2 | WP_023469552.1 | -
FBA3: Sedoheptulose 1,7-bisphosphate D-glyceraldehyde-3-phosphate-lyase | Sedoheptulose 1,7-bisphosphate <=> Dihydroxyacetone phosphate + D-Erythrose 4-phosphate | cytosol | 4.1.2.13 | WP_023469553.1 | -
TKT2: Transketolase | D-Erythrose 4-phosphate + D-Xylulose 5-phosphate <=> D-Fructose 6-phosphate + Glyceraldehyde 3-phosphate | cytosol | 2.2.1.1 | WP_023467774.1 | -
PFK_3: Phosphofructokinase (s7p) | ATP + Sedoheptulose 7-phosphate => ADP + H+ + Sedoheptulose 1,7-bisphosphate | cytosol | 2.7.1.11 | WP_217448980.1 | -
RPI: Ribose-5-phosphate isomerase | Alpha-D-Ribose 5-phosphate <=> D-Ribulose 5-phosphate | cytosol | 5.3.1.6 | WP_029342752.1 or WP_055967216.1 | -